Roseibacterium-elongatum (paromita98/RECONSTRUCTION-OF-GENOME-SCALE-METABOLIC-MODEL): D-arabinose degradation V
Organism: Roseicyclus elongatus
26 reactions.

- NAD + Glycerol <-> H+ + NADH + D-Glyceraldehyde in the cytosol. Glycerol:NAD+ oxidoreductase (EC 1.1.1.1), no gene assigned. KEGG R01036; MetaNetX MNXR95709.
- NADP + Glycerol <-> H+ + NADPH + D-Glyceraldehyde in the cytosol. Glycerol:NADP+ oxidoreductase (EC 1.1.1.21, 1.1.1.139), no gene assigned. KEGG R01041; MetaNetX MNXR95711.
- NADP + Xylitol <-> H+ + NADPH + Xylose in the cytosol. Xylitol:NADP+ oxidoreductase (EC 1.1.1.21, 1.1.1.139), no gene assigned. KEGG R01431; MetaNetX MNXR105261.
- NAD + L-Lyxitol <-> H+ + NADH + L-Arabinose in the cytosol. L-Arabitol:NAD+ 1-oxidoreductase (EC 1.1.1.21, 1.1.1.139), no gene assigned. KEGG R01758; MetaNetX MNXR107157.
- NADP + L-Lyxitol <-> H+ + NADPH + L-Arabinose in the cytosol. L-Arabitol:NADP+ 1-oxidoreductase (EC 1.1.1.21, 1.1.1.139), no gene assigned. KEGG R01759; MetaNetX MNXR107158.
- NADP + Sorbitol <-> H+ + D-Glucose + NADPH in the cytosol. D-Glucitol:NADP+ 1-oxidoreductase (EC 1.1.1.21, 1.1.1.139), no gene assigned.
- NADP + 1,2-Propanediol <-> H+ + NADPH + Lactaldehyde in the cytosol. Propane-1,2-diol:NAD+ 1-oxidoreductase (EC 1.1.1.21, 1.1.1.139), no gene assigned. KEGG R02259, R02577; MetaNetX MNXR107414.
- NAD + Lactaldehyde <-> H+ + NADH + 2-Oxopropanal in the cytosol. Lactaldehyde:NAD+ 1-oxidoreductase (EC 1.1.1.21, 1.1.1.139), no gene assigned. KEGG R02531, R10715; MetaNetX MNXR95715.
- NAD + D-Lactaldehyde <-> H+ + NADH + 2-Oxopropanal in the cytosol. (R)-Lactaldehyde:NAD+ oxidoreductase (EC 1.1.1.21, 1.1.1.139), no gene assigned. KEGG R02527; MetaNetX MNXR101008.
- NAD + L-Lactaldehyde <-> H+ + NADH + 2-Oxopropanal in the cytosol. Lactaldehyde:NAD+ 1-oxidoreductase (EC 1.1.1.21, 1.1.1.139), no gene assigned.
- NAD + Alditol <-> H+ + NADH + Aldose in the cytosol. Alditol:NAD+ 1-oxidoreductase (EC 1.1.1.21, 1.1.1.139), no gene assigned. KEGG R02819; MetaNetX MNXR107749.
- NADP + Alditol <-> H+ + NADPH + Aldose in the cytosol. Alditol:NADP+ 1-oxidoreductase (EC 1.1.1.21, 1.1.1.139), no gene assigned. KEGG R02820; MetaNetX MNXR107750.
- H+ + NADH + Galactose <-> NAD + Dulcose in the cytosol. galactitol:NAD+ 1-oxidoreductase (EC 1.1.1.21, 1.1.1.139), no gene assigned. KEGG R01093; MetaNetX MNXR106821.
- H+ + NADPH + Galactose <-> NADP + Dulcose in the cytosol. galactitol:NADP+ 1-oxidoreductase (EC 1.1.1.21, 1.1.1.139), no gene assigned. KEGG R01095; MetaNetX MNXR100003.
- H+ + NADH + beta D-Galactose <-> NAD + Dulcose in the cytosol. galactitol:NAD+ 1-oxidoreductase (EC 1.1.1.21, 1.1.1.139), no gene assigned.
- H+ + NADH + alpha-D-Galactose <-> NAD + Dulcose in the cytosol. galactitol:NAD+ 1-oxidoreductase (EC 1.1.1.21, 1.1.1.139), no gene assigned.
- H+ + NADPH + beta D-Galactose <-> NADP + Dulcose in the cytosol. galactitol:NADP+ 1-oxidoreductase (EC 1.1.1.21, 1.1.1.139), no gene assigned.
- H+ + NADPH + alpha-D-Galactose <-> NADP + Dulcose in the cytosol. galactitol:NADP+ 1-oxidoreductase (EC 1.1.1.21, 1.1.1.139), no gene assigned.
- NADP + Xylitol <-> H+ + NADPH + alpha-D-Xylose in the cytosol. xylitol:NADP+ oxidoreductase (EC 1.1.1.21, 1.1.1.139), no gene assigned.
- NADP + Xylitol <-> H+ + NADPH + beta-D-Xylose in the cytosol. xylitol:NADP+ oxidoreductase (EC 1.1.1.21, 1.1.1.139), no gene assigned.
- NAD + L-Lyxitol <-> H+ + NADH + beta-L-Arabinose in the cytosol. L-Arabitol:NAD+ 1-oxidoreductase (EC 1.1.1.21, 1.1.1.139), no gene assigned.
- NADP + L-Lyxitol <-> H+ + NADPH + beta-L-Arabinose in the cytosol. L-Arabitol:NADP+ 1-oxidoreductase (EC 1.1.1.21, 1.1.1.139), no gene assigned.
- NAD + L-Lyxitol <-> H+ + NADH + alpha-L-Arabinose in the cytosol. L-Arabitol:NAD+ 1-oxidoreductase (EC 1.1.1.21, 1.1.1.139), no gene assigned.
- NADP + L-Lyxitol <-> H+ + NADPH + alpha-L-Arabinose in the cytosol. L-Arabitol:NADP+ 1-oxidoreductase (EC 1.1.1.21, 1.1.1.139), no gene assigned.
- NADP + (2S)-propane-1,2-diol <-> H+ + NADPH + L-Lactaldehyde in the cytosol. Propane-1,2-diol:NAD+ 1-oxidoreductase (EC 1.1.1.21, 1.1.1.139), no gene assigned.
- NADP + (R)-1,2-Propanediol <-> H+ + NADPH + D-Lactaldehyde in the cytosol. Propane-1,2-diol:NAD+ 1-oxidoreductase (EC 1.1.1.21, 1.1.1.139), no gene assigned.